lane122s000607_bin.1.p (franciscozorrilla/soil_auxo): Carbohydrates and related molecules
Organism: an organism or community that the file does not name
9 reactions and 5 genes.
The model file names no subsystems; reactions are grouped by the subsystem or pathway that their identifiers have in BiGG, VMH, KEGG or MetaCyc, so a group may be only a fragment of its pathway.

reaction | equation | compartment | EC | gene rule | PMID
ALDD31_1: Aldehyde dehydrogenase  aminoacetaldehyde  NAD | Aminoacetaldehyde C2H5NO + H2O + NAD+ → Glycine + 2 H+ + NADH | cytosol | - | - | -
ALDD6: Aldehyde dehydrogenase  hexanal  NAD | H2O + Hexanal + NAD+ → 2 H+ + Hexanoate (n-C6:0) + NADH | cytosol | 1.2.1.3, 1.2.1.36, 1.2.1.48, 1.2.1.5 | - | -
FORAMD | Formamide + H2O → Formate + Ammonium | cytosol | 3.5.1.49 | NODE_113_length_6756_cov_1_985776_2 | -
GLXCBL: Glyoxalate carboligase | 2 Glyoxylate + H+ → 2 Hydroxy 3 oxopropanoate + CO2 | cytosol | 4.1.1.47 | NODE_164_length_6104_cov_2_160942_4 | -
HOXPRx: 2 hydroxy 3 oxopropionate reductase  NAD | (R)-Glycerate + NAD+ ⇌ 2 Hydroxy 3 oxopropanoate + H+ + NADH | cytosol | 1.1.1.60 | - | -
INSCR: Inositol catabolic reactions  lumped | 2-Inosose + ATP → ADP + Dihydroxyacetone phosphate + 2 H+ + Malonate semialdehyde | cytosol | - | - | -
MCA: Methyl cis aconitase | 2-Methylcitrate ⇌ Methylisocitrate | cytosol | - | NODE_1409_length_2146_cov_1_476075_1 | -
PGMT_B: B phosphoglucomutase | Beta D glucose 6 phosphate ⇌ Beta D Glucose 1 phosphate | cytosol | 5.4.2.6 | NODE_1622_length_1950_cov_2_751201_3 | -
TARTDC: Tartrate decarboxylase | H+ + L-tartrate → CO2 + (R)-Glycerate | cytosol | 4.1.1.73 | NODE_234_length_5304_cov_1_236465_1 | -